Nostoc-punctiforme (paromita98/RECONSTRUCTION-OF-GENOME-SCALE-METABOLIC-MODEL): adenosine deoxyribonucleotides de novo biosynthesis II
Organism: Nostoc punctiforme
12 reactions.

1. ATP:2'-deoxy-5-hydroxymethylcytidine-5'-diphosphate phosphotransferase (rxn00107_c0), EC 2.7.4.6
   ATP + 2'-Deoxy-5-hydroxymethylcytidine-5'-diphosphate ⇌ ADP + 2'-Deoxy-5-hydroxymethylcytidine-5'-triphosphate  (cytosol)

2. ATP:UDP phosphotransferase (rxn00117_c0), EC 2.7.4.6
   ATP + UDP ⇌ ADP + UTP  (cytosol)

3. ATP:GDP phosphotransferase (rxn00237_c0), EC 2.7.4.6
   ATP + GDP ⇌ ADP + GTP  (cytosol)

4. ATP:nucleoside-diphosphate phosphotransferase (rxn00238_c0), EC 2.7.4.6
   ATP + NDP ⇌ ADP + NTP  (cytosol)

5. ATP:CDP phosphotransferase (rxn00409_c0), EC 2.7.4.6
   ATP + CDP ⇌ ADP + CTP  (cytosol)

6. ATP:IDP phosphotransferase (rxn00515_c0), EC 2.7.4.6
   ATP + IDP ⇌ ADP + ITP  (cytosol)

7. ATP:dADP phosphotransferase (rxn00839_c0), EC 2.7.4.6
   ATP + dADP ⇌ ADP + dATP  (cytosol)

8. ATP:dGDP phosphotransferase (rxn01353_c0), EC 2.7.4.6
   ATP + dGDP ⇌ ADP + dGTP  (cytosol)

9. ATP:dTDP phosphotransferase (rxn01512_c0), EC 2.7.4.6
   ATP + dTDP ⇌ ADP + TTP  (cytosol)

10. ATP:dCDP phosphotransferase (rxn01673_c0), EC 2.7.4.6
   ATP + dCDP ⇌ ADP + dCTP  (cytosol)

11. ATP:dUDP phosphotransferase (rxn01678_c0), EC 2.7.4.6
   ATP + dUDP ⇌ ADP + dUTP  (cytosol)

12. ATP:dIDP phosphotransferase (rxn02517_c0), EC 2.7.4.6
   ATP + dIDP ⇌ ADP + dITP  (cytosol)